stearate biosynthesis IV in an organism or community that the file does not name
Subsystem of GCA_003315195.1 (dienerlab/2026_strain_course), a genome-scale metabolic model of an organism or community that the file does not name. It holds 100 reactions and 16 genes.

- ATP + CoA + Butyrate → PPi + H+ + AMP + Butyryl-CoA in the cytosol. Butanoate:CoA ligase (AMP-forming) (EC 6.2.1.2, 6.2.1.3), encoded by QNRV01000002_1_2 or QNRV01000006_1_3 or QNRV01000006_1_4 or QNRV01000015_1_13 or QNRV01000045_1_9. KEGG R01176; MetaNetX MNXR106852.
- ATP + CoA + Palmitate → PPi + H+ + AMP + Palmitoyl-CoA in the cytosol. Palmitate:CoA ligase (AMP-forming) (EC 6.2.1.2, 6.2.1.3), encoded by QNRV01000002_1_2 or QNRV01000006_1_3 or QNRV01000006_1_4 or QNRV01000015_1_13 or QNRV01000045_1_9. KEGG R01280; MetaNetX MNXR99153.
- ATP + CoA + fa1 → PPi + AMP + fa1coa in the cytosol. FACOAL140(ISO) (EC 6.2.1.2, 6.2.1.3), encoded by QNRV01000002_1_2 or QNRV01000006_1_3 or QNRV01000006_1_4 or QNRV01000015_1_13 or QNRV01000045_1_9.
- ATP + CoA + fa4 → PPi + AMP + fa4coa in the cytosol. FACOAL150(anteiso) (EC 6.2.1.2, 6.2.1.3), encoded by QNRV01000002_1_2 or QNRV01000006_1_3 or QNRV01000006_1_4 or QNRV01000015_1_13 or QNRV01000045_1_9.
- ATP + CoA + fa3 → PPi + AMP + fa3coa in the cytosol. FACOAL150(ISO) (EC 6.2.1.2, 6.2.1.3), encoded by QNRV01000002_1_2 or QNRV01000006_1_3 or QNRV01000006_1_4 or QNRV01000015_1_13 or QNRV01000045_1_9.
- ATP + CoA + fa6 → PPi + AMP + fa6coa in the cytosol. FACOAL160(ISO) (EC 6.2.1.2, 6.2.1.3), encoded by QNRV01000002_1_2 or QNRV01000006_1_3 or QNRV01000006_1_4 or QNRV01000015_1_13 or QNRV01000045_1_9.
- ATP + CoA + fa12 → PPi + AMP + fa12coa in the cytosol. FACOAL170(anteiso) (EC 6.2.1.2, 6.2.1.3), encoded by QNRV01000002_1_2 or QNRV01000006_1_3 or QNRV01000006_1_4 or QNRV01000015_1_13 or QNRV01000045_1_9.
- ATP + CoA + fa11 → PPi + AMP + fa11coa in the cytosol. FACOAL170(ISO) (EC 6.2.1.2, 6.2.1.3), encoded by QNRV01000002_1_2 or QNRV01000006_1_3 or QNRV01000006_1_4 or QNRV01000015_1_13 or QNRV01000045_1_9.
- (R)-3-Hydroxybutanoyl-[acyl-carrier protein] → H2O + But-2-enoyl-[acyl-carrier protein] in the cytosol. (3R)-3-Hydroxybutanoyl-[acyl-carrier-protein] hydro-lyase (EC 4.2.1.59), no gene assigned. KEGG R04428; MetaNetX MNXR94886.
- (R)-3-Hydroxyacyl-[acyl-carrier protein] ⇌ H2O + But-2-enoyl-[acyl-carrier protein] in the cytosol. 3-hydroxyacyl-[acyl-carrier-protein] dehydratase (n-C4:0) (EC 4.2.1.59), no gene assigned.
- D-3-Hydroxyhexanoyl-[acp] ⇌ H2O + (2E)-Hexenoyl-[acp] in the cytosol. (3R)-3-Hydroxybutanoyl-[acyl-carrier-protein] hydro-lyase (EC 2.3.1.85, 2.3.1.86), encoded by QNRV01000002_1_2 or QNRV01000006_1_3 or QNRV01000006_1_4 or QNRV01000015_1_13 or QNRV01000027_1_21 or QNRV01000027_1_22 or QNRV01000045_1_9. KEGG R04954; MetaNetX MNXR94887.
- R-3-hydroxypalmitoyl-acyl-carrierprotein- ⇌ H2O + (2E)-Hexadecenoyl-[acp] in the cytosol. (3R)-3-Hydroxypalmitoyl-[acyl-carrier-protein] hydro-lyase (EC 2.3.1.85, 2.3.1.86), encoded by QNRV01000002_1_2 or QNRV01000006_1_3 or QNRV01000006_1_4 or QNRV01000015_1_13 or QNRV01000027_1_21 or QNRV01000027_1_22 or QNRV01000045_1_9. KEGG R04544; MetaNetX MNXR94881.
- (R)-3-Hydroxyoctanoyl-[acyl-carrier protein] → H2O + (2E)-Octenoyl-[acp] in the cytosol. (3R)-3-Hydroxybutanoyl-[acyl-carrier-protein] hydro-lyase (EC 2.3.1.85, 2.3.1.86), encoded by QNRV01000002_1_2 or QNRV01000006_1_3 or QNRV01000006_1_4 or QNRV01000015_1_13 or QNRV01000027_1_21 or QNRV01000027_1_22 or QNRV01000045_1_9. KEGG R04537; MetaNetX MNXR94888.
- HMA ⇌ H2O + (2E)-Tetradecenoyl-[acp] in the cytosol. (3R)-3-Hydroxypalmitoyl-[acyl-carrier-protein] hydro-lyase (EC 2.3.1.85, 2.3.1.86), encoded by QNRV01000002_1_2 or QNRV01000006_1_3 or QNRV01000006_1_4 or QNRV01000015_1_13 or QNRV01000027_1_21 or QNRV01000027_1_22 or QNRV01000045_1_9. KEGG R04568; MetaNetX MNXR94879.
- NADP + R-3-hydroxypalmitoyl-acyl-carrierprotein- ⇌ H+ + NADPH + 3-oxohexadecanoyl-acp in the cytosol. (3R)-3-Hydroxypalmitoyl-[acyl-carrier-protein]:NADP+ oxidoreductase (EC 2.3.1.85, 2.3.1.86), encoded by QNRV01000001_1_66 or QNRV01000002_1_2 or QNRV01000004_1_19 or QNRV01000006_1_3 or QNRV01000006_1_4 or QNRV01000015_1_13 or QNRV01000027_1_21 or QNRV01000027_1_22 or QNRV01000045_1_9. KEGG R04543; MetaNetX MNXR94946.
- NADP + D-3-Hydroxyhexanoyl-[acp] ⇌ H+ + NADPH + 3-Oxohexanoyl-[acp] in the cytosol. (3R)-3-Hydroxyhexanoyl-[acyl-carrier-protein]:NADP+ oxidoreductase (EC 2.3.1.85, 2.3.1.86), encoded by QNRV01000001_1_66 or QNRV01000002_1_2 or QNRV01000004_1_19 or QNRV01000006_1_3 or QNRV01000006_1_4 or QNRV01000015_1_13 or QNRV01000027_1_21 or QNRV01000027_1_22 or QNRV01000045_1_9. KEGG R04953; MetaNetX MNXR94952.
- NADP + (R)-3-Hydroxybutanoyl-[acyl-carrier protein] ⇌ H+ + NADPH + Acetoacetyl-ACP in the cytosol. (3R)-3-Hydroxybutanoyl-[acyl-carrier protein]:NADP+ oxidoreductase (EC 2.3.1.85, 2.3.1.86), encoded by QNRV01000001_1_66 or QNRV01000002_1_2 or QNRV01000004_1_19 or QNRV01000006_1_3 or QNRV01000006_1_4 or QNRV01000015_1_13 or QNRV01000027_1_21 or QNRV01000027_1_22 or QNRV01000045_1_9. KEGG R04533; MetaNetX MNXR94951.
- NADP + D-3-Hydroxydodecanoyl-[acp] ⇌ H+ + NADPH + 3-oxododecanoyl-acp in the cytosol. (3R)-3-Hydroxydodecanoyl-[acyl-carrier-protein]:NADP+ oxidoreductase (EC 2.3.1.85, 2.3.1.86), encoded by QNRV01000001_1_66 or QNRV01000002_1_2 or QNRV01000004_1_19 or QNRV01000006_1_3 or QNRV01000006_1_4 or QNRV01000015_1_13 or QNRV01000027_1_21 or QNRV01000027_1_22 or QNRV01000045_1_9. KEGG R04964; MetaNetX MNXR94942.
- NADP + (R)-3-Hydroxyoctanoyl-[acyl-carrier protein] ⇌ H+ + NADPH + 3-oxooctanoyl-acp in the cytosol. (3R)-3-Hydroxyoctanoyl-[acyl-carrier-protein]:NADP+ oxidoreductase (EC 2.3.1.85, 2.3.1.86), encoded by QNRV01000001_1_66 or QNRV01000002_1_2 or QNRV01000004_1_19 or QNRV01000006_1_3 or QNRV01000006_1_4 or QNRV01000015_1_13 or QNRV01000027_1_21 or QNRV01000027_1_22 or QNRV01000045_1_9. KEGG R04536; MetaNetX MNXR94953.
- NADP + HMA ⇌ H+ + NADPH + 3-oxotetradecanoyl-acp in the cytosol. (3R)-3-Hydroxytetradecanoyl-[acyl-carrier-protein]:NADP+ oxidoreductase (EC 2.3.1.85, 2.3.1.86), encoded by QNRV01000001_1_66 or QNRV01000002_1_2 or QNRV01000004_1_19 or QNRV01000006_1_3 or QNRV01000006_1_4 or QNRV01000015_1_13 or QNRV01000027_1_21 or QNRV01000027_1_22 or QNRV01000045_1_9. KEGG R04566; MetaNetX MNXR94944.
- H+ + Octanoyl-ACP + Malonyl-acyl-carrierprotein- → CO2 + 3-oxodecanoyl-acp + ACP in the cytosol. Octanoyl-[acyl-carrier protein]:malonyl-[acyl-carrier-protein] C-acyltransferase (decarboxylating) (EC 2.3.1.179, 2.3.1.41), encoded by QNRV01000001_1_65 or QNRV01000002_1_2 or QNRV01000004_1_17 or QNRV01000004_1_21 or QNRV01000006_1_3 or QNRV01000006_1_4 or QNRV01000015_1_13 or QNRV01000027_1_21 or QNRV01000027_1_22 or QNRV01000045_1_9. KEGG R04960; MetaNetX MNXR109251.
- H+ + NADPH + 3-oxodecanoyl-acp → NADP + (R)-3-Hydroxydecanoyl-[acyl-carrier protein] in the cytosol. (3R)-3-Hydroxydecanoyl-[acyl-carrier-protein]:NADP+ oxidoreductase (EC 2.3.1.85, 2.3.1.86), encoded by QNRV01000001_1_66 or QNRV01000002_1_2 or QNRV01000004_1_19 or QNRV01000006_1_3 or QNRV01000006_1_4 or QNRV01000015_1_13 or QNRV01000027_1_21 or QNRV01000027_1_22 or QNRV01000045_1_9. KEGG R04534; MetaNetX MNXR94941.
- (R)-3-Hydroxydecanoyl-[acyl-carrier protein] ⇌ H2O + (2E)-Decenoyl-[acp] in the cytosol. (3R)-3-Hydroxybutanoyl-[acyl-carrier-protein] hydro-lyase (EC 2.3.1.85, 2.3.1.86), encoded by QNRV01000002_1_2 or QNRV01000006_1_3 or QNRV01000006_1_4 or QNRV01000015_1_13 or QNRV01000027_1_21 or QNRV01000027_1_22 or QNRV01000045_1_9. KEGG R04535; MetaNetX MNXR94876.
- H+ + Myristoyl-ACP + Malonyl-acyl-carrierprotein- → CO2 + 3-oxohexadecanoyl-acp + ACP in the cytosol. Tetradecanoyl-[acyl-carrier protein]:malonyl-[acyl-carrier-protein] C-acyltransferase (decarboxylating) (EC 2.3.1.179, 2.3.1.41), encoded by QNRV01000001_1_65 or QNRV01000002_1_2 or QNRV01000004_1_17 or QNRV01000004_1_21 or QNRV01000006_1_3 or QNRV01000006_1_4 or QNRV01000015_1_13 or QNRV01000027_1_21 or QNRV01000027_1_22 or QNRV01000045_1_9. KEGG R04968; MetaNetX MNXR109257.
- H+ + Dodecanoyl-ACP + Malonyl-acyl-carrierprotein- → CO2 + 3-oxotetradecanoyl-acp + ACP in the cytosol. dodecanoyl-[acyl-carrier-protein]:malonyl-[acyl-carrier-protein] C-acyltransferase (decarboxylating) (EC 2.3.1.179, 2.3.1.41), encoded by QNRV01000001_1_65 or QNRV01000002_1_2 or QNRV01000004_1_17 or QNRV01000004_1_21 or QNRV01000006_1_3 or QNRV01000006_1_4 or QNRV01000015_1_13 or QNRV01000027_1_21 or QNRV01000027_1_22 or QNRV01000045_1_9. KEGG R04726; MetaNetX MNXR109082.
- H+ + Butyryl-ACP + Malonyl-acyl-carrierprotein- → CO2 + 3-Oxohexanoyl-[acp] + ACP in the cytosol. butyryl-[acyl-carrier protein]:malonyl-[acyl-carrier-protein] C-acyltransferase (decarboxylating) (EC 2.3.1.179, 2.3.1.41), encoded by QNRV01000001_1_65 or QNRV01000002_1_2 or QNRV01000004_1_17 or QNRV01000004_1_21 or QNRV01000006_1_3 or QNRV01000006_1_4 or QNRV01000015_1_13 or QNRV01000027_1_21 or QNRV01000027_1_22 or QNRV01000045_1_9. KEGG R04952; MetaNetX MNXR109245.
- H+ + Malonyl-acyl-carrierprotein- + Acetyl-ACP → CO2 + Acetoacetyl-ACP + ACP in the cytosol. Acyl-[acyl-carrier-protein]:malonyl-[acyl-carrier-protein] C-acyltransferase (decarboxylating) (EC 2.3.1.179, 2.3.1.41), encoded by QNRV01000001_1_65 or QNRV01000002_1_2 or QNRV01000004_1_17 or QNRV01000004_1_21 or QNRV01000006_1_3 or QNRV01000006_1_4 or QNRV01000015_1_13 or QNRV01000027_1_21 or QNRV01000027_1_22 or QNRV01000045_1_9. KEGG R04355; MetaNetX MNXR100912.
- H+ + Decanoyl-ACP + Malonyl-acyl-carrierprotein- → CO2 + 3-oxododecanoyl-acp + ACP in the cytosol. Decanoyl-[acyl-carrier protein]:malonyl-[acyl-carrier-protein] C-acyltransferase (decarboxylating) (EC 2.3.1.179, 2.3.1.41), encoded by QNRV01000001_1_65 or QNRV01000002_1_2 or QNRV01000004_1_17 or QNRV01000004_1_21 or QNRV01000006_1_3 or QNRV01000006_1_4 or QNRV01000015_1_13 or QNRV01000027_1_21 or QNRV01000027_1_22 or QNRV01000045_1_9. KEGG R04963; MetaNetX MNXR109254.
- H+ + Hexanoyl-ACP + Malonyl-acyl-carrierprotein- → CO2 + 3-oxooctanoyl-acp + ACP in the cytosol. hexanoyl-[acyl-carrier protein]:malonyl-[acyl-carrier-protein] C-acyltransferase (decarboxylating) (EC 2.3.1.179, 2.3.1.41), encoded by QNRV01000001_1_65 or QNRV01000002_1_2 or QNRV01000004_1_17 or QNRV01000004_1_21 or QNRV01000006_1_3 or QNRV01000006_1_4 or QNRV01000015_1_13 or QNRV01000027_1_21 or QNRV01000027_1_22 or QNRV01000045_1_9. KEGG R04957; MetaNetX MNXR109248.
- H+ + NADPH + 4-methyl-3-oxo-hexanoyl-ACP ⇌ NADP + 4-methyl-3-hydroxy-hexanoyl-ACP in the cytosol. 4-methyl-3-oxo-hexanoyl-ACP:NADP+ oxidoreductase (EC 1.1.1.100), encoded by QNRV01000001_1_66 or QNRV01000004_1_19.
- H+ + NADPH + 6-methyl-3-oxo-octanoyl-ACP ⇌ NADP + 6-methyl-3-hydroxy-octanoyl-ACP in the cytosol. 6-methyl-3-oxo-octanoyl-ACP:NADP+ oxidoreductase (EC 1.1.1.100), encoded by QNRV01000001_1_66 or QNRV01000004_1_19.
- H+ + NADPH + 8-methyl-3-oxo-decanoyl-ACP ⇌ NADP + 8-methyl-3-hydroxy-decanoyl-ACP in the cytosol. 8-methyl-3-oxo-decanoyl-ACP:NADP+ oxidoreductase (EC 1.1.1.100), encoded by QNRV01000001_1_66 or QNRV01000004_1_19.
- H+ + NADPH + 10-methyl-3-oxo-dodecanoyl-ACP ⇌ NADP + 10-methyl-3-hydroxy-dodecanoyl-ACP in the cytosol. 10-methyl-3-oxo-dodecanoyl-ACP:NADP+ oxidoreductase (EC 1.1.1.100), encoded by QNRV01000001_1_66 or QNRV01000004_1_19.
- H+ + NADPH + 12-methyl-3-oxo-tetra-decanoyl-ACP ⇌ NADP + 12-methyl-3-hydroxy-tetra-decanoyl-ACP in the cytosol. 12-methyl-3-oxo-tetra-decanoyl-ACP:NADP+ oxidoreductase (EC 1.1.1.100), encoded by QNRV01000001_1_66 or QNRV01000004_1_19.
- H+ + NADPH + 14-methyl-3-oxo-hexa-decanoyl-ACP ⇌ NADP + 14-methyl-3-hydroxy-hexa-decanoyl-ACP in the cytosol. 14-methyl-3-oxo-hexa-decanoyl-ACP:NADP+ oxidoreductase (EC 1.1.1.100), encoded by QNRV01000001_1_66 or QNRV01000004_1_19.
- H+ + NADPH + 5-methyl-3-oxo-hexanoyl-ACP ⇌ NADP + 5-methyl-3-hydroxy-hexanoyl-ACP in the cytosol. 5-methyl-3-oxo-hexanoyl-ACP:NADP+ oxidoreductase (EC 1.1.1.100), encoded by QNRV01000001_1_66 or QNRV01000004_1_19.
- H+ + NADPH + 7-methyl-3-oxo-octanoyl-ACP ⇌ NADP + 7-methyl-3-hydroxy-octanoyl-ACP in the cytosol. 7-methyl-3-oxo-octanoyl-ACP:NADP+ oxidoreductase (EC 1.1.1.100), encoded by QNRV01000001_1_66 or QNRV01000004_1_19.
- H+ + NADPH + 9-methyl-3-oxo-decanoyl-ACP ⇌ NADP + 9-methyl-3-hydroxy-decanoyl-ACP in the cytosol. 9-methyl-3-oxo-decanoyl-ACP:NADP+ oxidoreductase (EC 1.1.1.100), encoded by QNRV01000001_1_66 or QNRV01000004_1_19.
- H+ + NADPH + 11-methyl-3-oxo-dodecanoyl-ACP ⇌ NADP + 11-methyl-3-hydroxy-dodecanoyl-ACP in the cytosol. 11-methyl-3-oxo-dodecanoyl-ACP:NADP+ oxidoreductase (EC 1.1.1.100), encoded by QNRV01000001_1_66 or QNRV01000004_1_19.
- H+ + NADPH + 13-methyl-3-oxo-tetra-decanoyl-ACP ⇌ NADP + 13-methyl-3-hydroxy-tetra-decanoyl-ACP in the cytosol. 13-methyl-3-oxo-tetra-decanoyl-ACP:NADP+ oxidoreductase (EC 1.1.1.100), encoded by QNRV01000001_1_66 or QNRV01000004_1_19.
- H+ + NADPH + 15-methyl-3-oxo-hexa-decanoyl-ACP ⇌ NADP + 15-methyl-3-hydroxy-hexa-decanoyl-ACP in the cytosol. 15-methyl-3-oxo-hexa-decanoyl-ACP:NADP+ oxidoreductase (EC 1.1.1.100), encoded by QNRV01000001_1_66 or QNRV01000004_1_19.
- H+ + NADPH + 4-methyl-3-oxo-pentanoyl-ACP ⇌ NADP + 4-methyl-3-hydroxy-pentanoyl-ACP in the cytosol. 4-methyl-3-oxo-pentanoyl-ACP:NADP+ oxidoreductase (EC 1.1.1.100), encoded by QNRV01000001_1_66 or QNRV01000004_1_19.
- H+ + NADPH + 6-methyl-3-oxo-heptanoyl-ACP ⇌ NADP + 6-methyl-3-hydroxy-heptanoyl-ACP in the cytosol. 6-methyl-3-oxo-heptanoyl-ACP:NADP+ oxidoreductase (EC 1.1.1.100), encoded by QNRV01000001_1_66 or QNRV01000004_1_19.
- H+ + NADPH + 8-methyl-3-oxo-nonanoyl-ACP ⇌ NADP + 8-methyl-3-hydroxy-nonanoyl-ACP in the cytosol. 8-methyl-3-oxo-nonanoyl-ACP:NADP+ oxidoreductase (EC 1.1.1.100), encoded by QNRV01000001_1_66 or QNRV01000004_1_19.
- H+ + NADPH + 10-methyl-3-oxo-undecanoyl-ACP ⇌ NADP + 10-methyl-3-hydroxy-undecanoyl-ACP in the cytosol. 10-methyl-3-oxo-undecanoyl-ACP:NADP+ oxidoreductase (EC 1.1.1.100), encoded by QNRV01000001_1_66 or QNRV01000004_1_19.
- H+ + NADPH + 12-methyl-3-oxo-tridecanoyl-ACP ⇌ NADP + 12-methyl-3-hydroxy-tridecanoyl-ACP in the cytosol. 12-methyl-3-oxo-tridecanoyl-ACP:NADP+ oxidoreductase (EC 1.1.1.100), encoded by QNRV01000001_1_66 or QNRV01000004_1_19.
- H+ + NADPH + 14-methyl-3-oxo-pentadecanoyl-ACP ⇌ NADP + 14-methyl-3-hydroxy-pentadecanoyl-ACP in the cytosol. 14-methyl-3-oxo-pentadecanoyl-ACP:NADP+ oxidoreductase (EC 1.1.1.100), encoded by QNRV01000001_1_66 or QNRV01000004_1_19.
- H+ + NADPH + 3-Oxooctodecanoyl-ACP ⇌ NADP + 3-Hydroxyoctodecanoyl-ACP in the cytosol. 3-Hydroxyoctodecanoyl-ACP:NADP+ oxidoreductase (EC 1.1.1.100), encoded by QNRV01000001_1_66 or QNRV01000004_1_19.
- H2O + Dodecanoyl-ACP → H+ + ACP + ddca in the cytosol. Dodecanoyl-[acyl-carrier-protein] hydrolase (EC 3.1.2.21), encoded by QNRV01000001_1_11 or QNRV01000001_1_24 or QNRV01000008_1_27 or QNRV01000022_1_39. KEGG R04014; MetaNetX MNXR108591.
- ATP + CoA + ddca → PPi + H+ + AMP + Lauroyl-CoA in the cytosol. acyl-coenzyme A ligase (EC 6.2.1.2, 6.2.1.3), encoded by QNRV01000002_1_2 or QNRV01000006_1_3 or QNRV01000006_1_4 or QNRV01000015_1_13 or QNRV01000045_1_9. MetaNetX MNXR120051.
- R-3-hydroxypalmitoyl-acyl-carrierprotein- ⇌ H2O + 2-Hexadecenoyl-[acyl-carrier protein] in the cytosol. (3R)-3-Hydroxypalmitoyl-[acyl-carrier protein] hydro-lyase (EC 4.2.1.59), no gene assigned.
- H+ + Malonyl-acyl-carrierprotein- + cis-dec-3-enoyl-[acyl-carrier protein] → CO2 + ACP + 3-oxo-cis-dodec-5-enoyl-[acyl-carrier protein] in the cytosol. 3-oxoacyl-[acyl-carrier-protein] synthase (n-C12:1) (EC 2.3.1.179, 2.3.1.41), encoded by QNRV01000001_1_65 or QNRV01000004_1_17.
- H+ + NADPH + 3-oxo-cis-dodec-5-enoyl-[acyl-carrier protein] ⇌ NADP + (R)-3-hydroxy-cis-dodec-5-enoyl-[acyl-carrier protein] in the cytosol. 3-oxoacyl-[acyl-carrier-protein] reductase (n-C12:1) (EC 1.1.1.100), encoded by QNRV01000001_1_66 or QNRV01000004_1_19.
- (R)-3-hydroxy-cis-dodec-5-enoyl-[acyl-carrier protein] → H2O + trans-3-cis-5-dodecenoyl-[acyl-carrier protein] in the cytosol. 3-hydroxyacyl-[acyl-carrier-protein] dehydratase (n-C12:1) (EC 4.2.1.59), no gene assigned.
- H+ + Malonyl-acyl-carrierprotein- + cis-dodec-5-enoyl-[acyl-carrier protein] → CO2 + ACP + 3-oxo-cis-myristol-7-eoyl-[acyl-carrier protein] in the cytosol. 3-oxoacyl-[acyl-carrier-protein] synthase (n-C14:1) (EC 2.3.1.179, 2.3.1.41), encoded by QNRV01000001_1_65 or QNRV01000004_1_17.
- H+ + NADPH + 3-oxo-cis-myristol-7-eoyl-[acyl-carrier protein] ⇌ NADP + (R)-3-hydroxy-cis-myristol-7-eoyl-[acyl-carrier protein] in the cytosol. 3-oxoacyl-[acyl-carrier-protein] reductase (n-C14:1) (EC 1.1.1.100), encoded by QNRV01000001_1_66 or QNRV01000004_1_19.
- (R)-3-hydroxy-cis-myristol-7-eoyl-[acyl-carrier protein] → H2O + trans-3-cis-7-myristoleoyl-[acyl-carrier protein] in the cytosol. 3-hydroxyacyl-[acyl-carrier-protein] dehydratase (n-C14:1) (EC 4.2.1.59), no gene assigned.
- H+ + Malonyl-acyl-carrierprotein- + Tetradecenoyl-ACP → CO2 + ACP + 3-oxo-cis-palm-9-eoyl-[acyl-carrier protein] in the cytosol. 3-oxoacyl-[acyl-carrier-protein] synthase (n-C16:1) (EC 2.3.1.179, 2.3.1.41), encoded by QNRV01000001_1_65 or QNRV01000004_1_17.
- H+ + NADPH + 3-oxo-cis-palm-9-eoyl-[acyl-carrier protein] ⇌ NADP + (R)-3-hydroxy-cis-palm-9-eoyl-[acyl-carrier protein] in the cytosol. 3-oxoacyl-[acyl-carrier-protein] reductase (n-C16:1) (EC 1.1.1.100), encoded by QNRV01000001_1_66 or QNRV01000004_1_19.
- (R)-3-hydroxy-cis-palm-9-eoyl-[acyl-carrier protein] → H2O + trans-3-cis-9-palmitoleoyl-[acyl-carrier protein] in the cytosol. 3-hydroxyacyl-[acyl-carrier-protein] dehydratase (n-C16:1) (EC 4.2.1.59), no gene assigned.
- H+ + Malonyl-acyl-carrierprotein- + Palmitoyl-ACP → CO2 + ACP + 3-Oxooctadecanoyl-[acyl-carrier protein] in the cytosol. 3-oxoacyl-[acyl-carrier-protein] synthase (n-C18:0) (EC 2.3.1.179, 2.3.1.41), encoded by QNRV01000001_1_65 or QNRV01000004_1_17.
- H+ + NADPH + 3-Oxooctadecanoyl-[acyl-carrier protein] ⇌ NADP + R-3-Hydroxyoctadecanoyl-acyl-carrierprotein- in the cytosol. 3-oxoacyl-[acyl-carrier-protein] reductase (n-C18:0) (EC 1.1.1.100), encoded by QNRV01000001_1_66 or QNRV01000004_1_19.
- R-3-Hydroxyoctadecanoyl-acyl-carrierprotein- → H2O + trans-octadec-2-enoyl-[acyl-carrier protein] in the cytosol. 3-hydroxyacyl-[acyl-carrier-protein] dehydratase (n-C18:0) (EC 4.2.1.59), no gene assigned. KEGG R07764; MetaNetX MNXR94883.
- H+ + Malonyl-acyl-carrierprotein- + Hexadecenoyl-ACP → CO2 + ACP + 3-oxo-cis-vacc-11-enoyl-[acyl-carrier protein] in the cytosol. 3-oxoacyl-[acyl-carrier-protein] synthase (n-C18:1) (EC 2.3.1.179, 2.3.1.41), encoded by QNRV01000001_1_65 or QNRV01000004_1_17.
- H+ + NADPH + 3-oxo-cis-vacc-11-enoyl-[acyl-carrier protein] ⇌ NADP + (R)-3-hydroxy-cis-vacc-11-enoyl-[acyl-carrier protein] in the cytosol. 3-oxoacyl-[acyl-carrier-protein] reductase (n-C18:1) (EC 1.1.1.100), encoded by QNRV01000001_1_66 or QNRV01000004_1_19.
- (R)-3-hydroxy-cis-vacc-11-enoyl-[acyl-carrier protein] → H2O + trans-3-cis-11-vacceoyl-[acyl-carrier protein] in the cytosol. 3-hydroxyacyl-[acyl-carrier-protein] dehydratase (n-C18:1) (EC 4.2.1.59), no gene assigned.
- H2O + Decanoyl-ACP → H+ + ACP + Decanoate in the cytosol. fatty-acyl-ACP hydrolase (EC 3.1.2.14), no gene assigned. KEGG R08158; MetaNetX MNXR111735.
- ATP + CoA + Decanoate → PPi + H+ + AMP + Decanoyl-CoA in the cytosol. fatty-acid--CoA ligase (decanoate), peroxisomal (EC 6.2.1.2, 6.2.1.3), encoded by QNRV01000002_1_2 or QNRV01000006_1_3 or QNRV01000006_1_4 or QNRV01000015_1_13 or QNRV01000045_1_9. MetaNetX MNXR118203.
- H2O + Myristoyl-ACP → H+ + ACP + Myristic acid in the cytosol. fatty-acyl-ACP hydrolase (EC 3.1.2.14), no gene assigned. KEGG R08159; MetaNetX MNXR111736.
- ATP + CoA + Myristic acid → PPi + H+ + AMP + Myristoyl-CoA in the cytosol. acyl-coenzyme A ligase (EC 6.2.1.2, 6.2.1.3), encoded by QNRV01000002_1_2 or QNRV01000006_1_3 or QNRV01000006_1_4 or QNRV01000015_1_13 or QNRV01000045_1_9.
- H2O + Octanoyl-ACP → H+ + ACP + octanoate in the cytosol. fatty-acyl-ACP hydrolase (EC 3.1.2.14), no gene assigned. KEGG R08157; MetaNetX MNXR111734.
- ATP + CoA + octanoate → PPi + H+ + AMP + Octanoyl-CoA in the cytosol. octanoyl-CoA ligase (EC 6.2.1.2, 6.2.1.3), encoded by QNRV01000002_1_2 or QNRV01000006_1_3 or QNRV01000006_1_4 or QNRV01000015_1_13 or QNRV01000045_1_9. MetaNetX MNXR99205.
- ATP [cytosol] + CoA [cytosol] + H+ [extracellular space] + Decanoate [extracellular space] → PPi [cytosol] + 2 H+ [cytosol] + AMP [cytosol] + Decanoyl-CoA [cytosol]. fatty-acid-CoA ligase (decanoate transport via vectoral Co-A coupling) (EC 6.2.1.2, 6.2.1.3), encoded by QNRV01000002_1_2 or QNRV01000006_1_3 or QNRV01000006_1_4 or QNRV01000015_1_13 or QNRV01000045_1_9.
- ATP [cytosol] + CoA [cytosol] + H+ [extracellular space] + ddca [extracellular space] → PPi [cytosol] + 2 H+ [cytosol] + AMP [cytosol] + Lauroyl-CoA [cytosol]. fatty-acid-CoA ligase (dodecanoate transport via vectoral Co-A coupling) (EC 6.2.1.2, 6.2.1.3), encoded by QNRV01000002_1_2 or QNRV01000006_1_3 or QNRV01000006_1_4 or QNRV01000015_1_13 or QNRV01000045_1_9.
- ATP [cytosol] + CoA [cytosol] + H+ [extracellular space] + Myristic acid [extracellular space] → PPi [cytosol] + 2 H+ [cytosol] + AMP [cytosol] + Myristoyl-CoA [cytosol]. fatty-acid-CoA ligase (tetradecanoate transport via vectoral Co-A coupling) (EC 6.2.1.2, 6.2.1.3), encoded by QNRV01000002_1_2 or QNRV01000006_1_3 or QNRV01000006_1_4 or QNRV01000015_1_13 or QNRV01000045_1_9.
- ATP [cytosol] + CoA [cytosol] + H+ [extracellular space] + tetradecenoate [extracellular space] → PPi [cytosol] + H+ [cytosol] + AMP [cytosol] + Tetradecenoyl-CoA [cytosol]. fatty-acid-CoA ligase (tetradecenoate transport via vectoral Co-A coupling) (EC 6.2.1.2, 6.2.1.3), encoded by QNRV01000002_1_2 or QNRV01000006_1_3 or QNRV01000006_1_4 or QNRV01000015_1_13 or QNRV01000045_1_9.
- ATP [cytosol] + CoA [cytosol] + H+ [extracellular space] + Palmitate [extracellular space] → PPi [cytosol] + 2 H+ [cytosol] + AMP [cytosol] + Palmitoyl-CoA [cytosol]. fatty-acid-CoA ligase (hexadecanoate transport via vectoral Co-A coupling) (EC 6.2.1.2, 6.2.1.3), encoded by QNRV01000002_1_2 or QNRV01000006_1_3 or QNRV01000006_1_4 or QNRV01000015_1_13 or QNRV01000045_1_9.
- ATP [cytosol] + CoA [cytosol] + H+ [extracellular space] + hexadecenoate [extracellular space] → PPi [cytosol] + H+ [cytosol] + AMP [cytosol] + Hexadecenoyl-CoA [cytosol]. fatty-acid-CoA ligase (hexadecenoate transport via vectoral Co-A coupling) (EC 6.2.1.2, 6.2.1.3), encoded by QNRV01000002_1_2 or QNRV01000006_1_3 or QNRV01000006_1_4 or QNRV01000015_1_13 or QNRV01000045_1_9.
- ATP [cytosol] + CoA [cytosol] + H+ [extracellular space] + ocdca [extracellular space] → PPi [cytosol] + 2 H+ [cytosol] + AMP [cytosol] + strcoa [cytosol]. fatty-acid-CoA ligase (octadecanoate transport via vectoral Co-A coupling) (EC 6.2.1.2, 6.2.1.3), encoded by QNRV01000002_1_2 or QNRV01000006_1_3 or QNRV01000006_1_4 or QNRV01000015_1_13 or QNRV01000045_1_9.
- ATP [cytosol] + CoA [cytosol] + H+ [extracellular space] + octadecenoate [extracellular space] → PPi [cytosol] + H+ [cytosol] + AMP [cytosol] + Octadecenoyl-CoA [cytosol]. fatty-acid-CoA ligase (octadecenoate transport via vectoral Co-A coupling) (EC 6.2.1.2, 6.2.1.3), encoded by QNRV01000002_1_2 or QNRV01000006_1_3 or QNRV01000006_1_4 or QNRV01000015_1_13 or QNRV01000045_1_9.
- ATP [cytosol] + CoA [cytosol] + H+ [extracellular space] + Hexanoate [extracellular space] → PPi [cytosol] + 2 H+ [cytosol] + AMP [cytosol] + Hexanoyl-CoA [cytosol]. fatty-acid-CoA ligase (hexanoate transport via vectoral Co-A coupling) (EC 6.2.1.2, 6.2.1.3), encoded by QNRV01000002_1_2 or QNRV01000006_1_3 or QNRV01000006_1_4 or QNRV01000015_1_13 or QNRV01000045_1_9.
- ATP [cytosol] + CoA [cytosol] + H+ [extracellular space] + octanoate [extracellular space] → PPi [cytosol] + 2 H+ [cytosol] + AMP [cytosol] + Octanoyl-CoA [cytosol]. fatty-acid-CoA ligase (octanoate transport via vectoral Co-A coupling) (EC 6.2.1.2, 6.2.1.3), encoded by QNRV01000002_1_2 or QNRV01000006_1_3 or QNRV01000006_1_4 or QNRV01000015_1_13 or QNRV01000045_1_9.
- ATP + CoA + octadecynoate → PPi + AMP + Octadecynoyl-CoA in the cytosol. fatty-acid--CoA ligase (octadecynoate) (EC 6.2.1.2, 6.2.1.3), encoded by QNRV01000002_1_2 or QNRV01000006_1_3 or QNRV01000006_1_4 or QNRV01000015_1_13 or QNRV01000045_1_9.
- H2O + Octadecanoyl-ACP → H+ + ACP + ocdca in the cytosol. fatty-acyl-ACP hydrolase (EC 3.1.2.14), no gene assigned.
- ATP + CoA + ocdca → PPi + H+ + AMP + strcoa in the cytosol. acyl-coenzyme A ligase (EC 6.2.1.2, 6.2.1.3), encoded by QNRV01000002_1_2 or QNRV01000006_1_3 or QNRV01000006_1_4 or QNRV01000015_1_13 or QNRV01000045_1_9. MetaNetX MNXR99164.
- ATP + CoA + Fatty acid (Iso-C16:1) ⇌ PPi + H+ + AMP + Iso-C16:1 CoA in the cytosol. fatty-acid--CoA ligase (Iso-C16:1) (EC 6.2.1.2, 6.2.1.3), encoded by QNRV01000002_1_2 or QNRV01000006_1_3 or QNRV01000006_1_4 or QNRV01000015_1_13 or QNRV01000045_1_9.
- ATP + CoA + Fatty acid (Anteiso-C17:1) ⇌ PPi + H+ + AMP + Anteiso-C17:1 CoA in the cytosol. fatty-acid--CoA ligase (anteiso-C17:1) (EC 6.2.1.2, 6.2.1.3), encoded by QNRV01000002_1_2 or QNRV01000006_1_3 or QNRV01000006_1_4 or QNRV01000015_1_13 or QNRV01000045_1_9.
- ATP + CoA + Fatty acid (Iso-C17:1) ⇌ PPi + H+ + AMP + Iso-C17:1 CoA in the cytosol. fatty-acid--CoA ligase (Iso-C17:1) (EC 6.2.1.2, 6.2.1.3), encoded by QNRV01000002_1_2 or QNRV01000006_1_3 or QNRV01000006_1_4 or QNRV01000015_1_13 or QNRV01000045_1_9.
- ATP + CoA + fa1 → PPi + AMP + Iso-C14:0 CoA in the cytosol. fatty-acid--CoA ligase (Iso-C14:0) (EC 6.2.1.2, 6.2.1.3), encoded by QNRV01000002_1_2 or QNRV01000006_1_3 or QNRV01000006_1_4 or QNRV01000015_1_13 or QNRV01000045_1_9.
- ATP + CoA + fa4 → PPi + AMP + Anteiso-C15:0 CoA in the cytosol. fatty-acid--CoA ligase (anteiso-C15:0) (EC 6.2.1.2, 6.2.1.3), encoded by QNRV01000002_1_2 or QNRV01000006_1_3 or QNRV01000006_1_4 or QNRV01000015_1_13 or QNRV01000045_1_9.
- ATP + CoA + fa3 → PPi + AMP + Iso-C15:0 CoA in the cytosol. fatty-acid--CoA ligase (Iso-C15:0) (EC 6.2.1.2, 6.2.1.3), encoded by QNRV01000002_1_2 or QNRV01000006_1_3 or QNRV01000006_1_4 or QNRV01000015_1_13 or QNRV01000045_1_9.
- ATP + CoA + fa6 → PPi + AMP + Iso-C16:0 CoA in the cytosol. fatty-acid--CoA ligase (Iso-C16:0) (EC 6.2.1.2, 6.2.1.3), encoded by QNRV01000002_1_2 or QNRV01000006_1_3 or QNRV01000006_1_4 or QNRV01000015_1_13 or QNRV01000045_1_9.
- ATP + CoA + fa11 → PPi + AMP + Iso-C17:0 CoA in the cytosol. fatty-acid--CoA ligase (Iso-C17:0) (EC 6.2.1.2, 6.2.1.3), encoded by QNRV01000002_1_2 or QNRV01000006_1_3 or QNRV01000006_1_4 or QNRV01000015_1_13 or QNRV01000045_1_9.
- ATP + CoA + Oleate → PPi + H+ + AMP + cis-octadec-9-enoyl-coa in the cytosol. acyl coa transferase (c18:1(c9)) (EC 6.2.1.2, 6.2.1.3), encoded by QNRV01000002_1_2 or QNRV01000006_1_3 or QNRV01000006_1_4 or QNRV01000015_1_13 or QNRV01000045_1_9. MetaNetX MNXR122919.
- 12 H+ + 8 NADPH + 4 Malonyl-acyl-carrierprotein- + Iso-C6:0 ACP → 4 H2O + 8 NADP + 4 CO2 + 4 ACP + Iso-C14:0 ACP in the cytosol. b-ketoacyl synthetase (Iso-C14:0) (EC 2.3.1.179, 2.3.1.41), encoded by QNRV01000001_1_65 or QNRV01000004_1_17.
- 12 H+ + 8 NADPH + 4 Malonyl-acyl-carrierprotein- + Iso-C7:0 ACP → 4 H2O + 8 NADP + 4 CO2 + 4 ACP + iso-C15:0 ACP in the cytosol. b-ketoacyl synthetase (Iso-C15:0) (EC 2.3.1.179, 2.3.1.41), encoded by QNRV01000001_1_65 or QNRV01000004_1_17.
- 15 H+ + 10 NADPH + 5 Malonyl-acyl-carrierprotein- + Fatty Acid (n-C5:0 ACP) → 5 H2O + 10 NADP + 5 CO2 + 5 ACP + pentadecanoyl-ACP (n-C15:0ACP) in the cytosol. b-ketoacyl synthetase (C15:0) (EC 2.3.1.179, 2.3.1.41), encoded by QNRV01000001_1_65 or QNRV01000004_1_17.
- 15 H+ + 10 NADPH + 5 Malonyl-acyl-carrierprotein- + Iso-C6:0 ACP → 5 H2O + 10 NADP + 5 CO2 + 5 ACP + Iso-C16:0 ACP in the cytosol. b-ketoacyl synthetase (Iso-C16:0) (EC 2.3.1.179, 2.3.1.41), encoded by QNRV01000001_1_65 or QNRV01000004_1_17.
- 18 H+ + 12 NADPH + 6 Malonyl-acyl-carrierprotein- + Fatty Acid (n-C5:0 ACP) → 6 H2O + 12 NADP + 6 CO2 + 6 ACP + heptadecanoyl-ACP (n-C17:0ACP) in the cytosol. b-ketoacyl synthetase (C17:0) (EC 2.3.1.179, 2.3.1.41), encoded by QNRV01000001_1_65 or QNRV01000004_1_17.
- H2O + Stearoyl-[acyl-carrier protein] → H+ + ACP + ocdca in the cytosol. RXN-9548 (EC 3.1.2.14), no gene assigned.